AGORA2 Streptococcus mitis SK616: Fatty acid oxidation
Organism: Streptococcus mitis SK616
3 reactions and 6 genes.

reaction | equation | compartment | EC | gene rule | PMID
O-Acylcarnitine acylhydrolase | H2O + O-Acylcarnitine <=> R total + L-Carnitine + H+ | cytosol | - | HMPREF1045_RS06835 | -
Acetyl Coenzyme A Acp Transacylase | acyl carrier protein + Acetyl-CoA <=> Acetyl-ACP + CoA | cytosol | 2.3.1.38 | HMPREF1045_RS06435 and (HMPREF1045_RS06410 or HMPREF1045_RS08760) | -
Palmitoyl-CoA:retinol O-acyltransferase | O2 + Palmitoyl-CoA (n-C16:0CoA) + All-trans-Retinol => Retinyl Palmitate + CoA + H2O | cytosol | - | HMPREF1045_RS09080 or WP_000451569.1 | -